One subsystem of BiGGr 562_58367, a genome-scale metabolic model of Escherichia coli (genome 562.58367): 7 reactions and 10 genes.
The model file names no subsystems; reactions are grouped by the subsystem or pathway that their identifiers have in BiGG, VMH, KEGG or MetaCyc, so a group may be only a fragment of its pathway.

- isocitrate(3-) => glyoxylate + succinate(2-) in the cytosol. Isocitrate lyase (EC 4.1.3.1), encoded by LNFEKHMA_02652.
- acetyl-CoA(4-) + glyoxylate + H2O => coenzyme A(4-) + hydron + (S)-malate(2-) in the cytosol. malate synthase (EC 2.3.3.9), encoded by LNFEKHMA_02653 or LNFEKHMA_01885.
- (S)-malate(2-) + NAD(1-) => CO2 + NADH(2-) + pyruvate in the cytosol. malic enzyme (NAD) (EC 1.1.1.38, 1.1.1.39), encoded by LNFEKHMA_00375.
- (S)-malate(2-) + NADP(3-) => CO2 + NADPH(4-) + pyruvate in the cytosol. malic enzyme (NADP) (EC 1.1.1.40), encoded by LNFEKHMA_01374.
- H2O + triphosphate(4-) => hydron + phosphate + diphosphate(3-) in the cytosol. inorganic triphosphatase (EC 3.6.1.25), encoded by LNFEKHMA_01415 or LNFEKHMA_01655 or LNFEKHMA_01961.
- ATP(4-) + oxaloacetate(2-) => ADP(3-) + CO2 + phosphonatoenolpyruvate in the cytosol. phosphoenolpyruvate carboxykinase (EC 4.1.1.49), encoded by LNFEKHMA_02306.
- CO2 + H2O + phosphonatoenolpyruvate => hydron + oxaloacetate(2-) + phosphate in the cytosol. phosphoenolpyruvate carboxylase (EC 4.1.1.31), encoded by LNFEKHMA_02712.

Genes: LNFEKHMA_02306, LNFEKHMA_00375, LNFEKHMA_02652, LNFEKHMA_02712, LNFEKHMA_02653, LNFEKHMA_01885, LNFEKHMA_01374, LNFEKHMA_01415, LNFEKHMA_01655, LNFEKHMA_01961

Subsystem: Anaplerotic Reactions